Ponti (uditakankananonononono/mega27-02-virtual-cell): Aromatic Compounds Degradation, Nicotinic acid pathway
Organism: an organism or community that the file does not name
6 reactions and 2 genes.
The model file names no subsystems; reactions are grouped by the subsystem or pathway that their identifiers have in BiGG, VMH, KEGG or MetaCyc, so a group may be only a fragment of its pathway.

reaction | equation | compartment | EC | gene rule | PMID
Nicotinic acid 6 Hydroxylase | Nicotinate + 0.5 O2 → 6-Hydroxynicotinate | cytosol | - | CA264_12620 | -
6 hydroxynicotinic acid monooxygenase | 6-Hydroxynicotinate + 2 H+ + Nicotinamide adenine dinucleotide - reduced + O2 → CO2 + 2,5-Dihydroxypyridine + H2O + Nicotinamide adenine dinucleotide | cytosol | 1.14.13.114 | - | -
2 5 dihydroxypyridine dioxygenase | 2,5-Dihydroxypyridine + O2 → H+ + N-Formyl maleamic acid | cytosol | 1.13.11.9 | - | -
N Formyl maleate deformylase | H2O + N-Formyl maleamic acid → Formate + H+ + Maleamate | cytosol | 3.5.1.106 | CA264_08960 | -
Pyrazinamidase | H2O + Maleamate → Maleate + Ammonium | cytosol | 3.5.1.107 | - | -
Maleate cis trans isomerase | Maleate ⇌ Fumarate | cytosol | 5.2.1.1 | - | -

Genes: CA264_12620, CA264_08960